Homo sapiens (cnapy-org/metabolic-pathway-maps): Chondroitin sulfate degradation
Organism: Homo sapiens
44 reactions and 10 genes.

- Cspg a e + H2O -> Ser Gly FSLASH Ala X Gly l + Cs a l in the lysosome. Chondroitin sulfate A proteoglycan protease, lysosome (endosome), no gene assigned.
- Cs a l + 2 H2O -> N-Acetyl-D-galactosamine + Cs a deg2 l + H+ + Sulfate in the lysosome. Beta-N-acetylhexosaminidase A, lysosomal, encoded by (HEXA and HEXB) or HEXA.
- Cs a deg2 l + H2O -> Cs a deg3 l + D-Glucuronate in the lysosome. Beta-glucuronidase, lysosomal, encoded by GUSB.
- Cs a deg3 l + H2O <-> Cs a deg4 l + H+ + Sulfate in the lysosome. N-acetylgalactosamine-4-sulfatase, lysosomal, encoded by ARSB or ARSB.
- Cs a deg4 l + H2O -> N-Acetyl-D-galactosamine + Cs a deg5 l in the lysosome. Beta-N-acetylhexosaminidase, lysosomal, encoded by HEXA or (HEXA and HEXB) or HEXB.
- Cs a deg5 l + 4 H2O -> 2 D-Galactose + D-Glucuronate + H+ + Sulfate + D-Xylose in the lysosome. Degradation of proteoglycan linkage region, lysosomal, no gene assigned.
- Cs a l + H2O <-> Cs a deg1 l + H+ + Sulfate in the lysosome. N-acetylgalactosamine-4-sulfatase, lysosomal, encoded by ARSB or ARSB.
- Cs a deg1 l + H2O -> N-Acetyl-D-galactosamine + Cs a deg2 l in the lysosome. Beta-N-acetylhexosaminidase, lysosomal, encoded by HEXA or (HEXA and HEXB) or HEXB.
- Cs b l + H2O <-> Cs b deg1 l + H+ + Sulfate in the lysosome. N-acetylgalactosamine-4-sulfatase, lysosomal, encoded by ARSB or ARSB.
- Cs b deg1 l + H2O -> N-Acetyl-D-galactosamine + Cs b deg2 l in the lysosome. Beta-N-acetylhexosaminidase, lysosomal, encoded by HEXB or (HEXA and HEXB) or HEXA.
- Cs b deg2 l + H2O -> Cs b deg3 l + H+ + Sulfate in the lysosome. Iduronate-2-sulfatase, lysosomal, encoded by IDS or IDS.
- Cs b deg3 l + H2O -> Cs a deg3 l + Idour c in the lysosome. Alpha-L-iduronidase, lysosomal, encoded by IDUA.
- Cs e l + H2O <-> Cs e deg1 l + H+ + Sulfate in the lysosome. N-acetylgalactosamine-4-sulfatase, lysosomal, encoded by ARSB or ARSB.
- Cs e deg1 l + H2O <-> Cs e deg2 l + H+ + Sulfate in the lysosome. N-acetylgalactosamine-6-sulfatase, lysosomal, encoded by GALNS and CTSA and GLB1 and NEU1.
- Cs e deg2 l + H2O -> N-Acetyl-D-galactosamine + Cs e deg3 l in the lysosome. Beta-N-acetylhexosaminidase, lysosomal, encoded by HEXB or (HEXA and HEXB) or HEXA.
- Cs e deg3 l + H2O -> Cs e deg4 l + D-Glucuronate in the lysosome. Beta-glucuronidase, lysosomal, encoded by GUSB.
- Cs e deg4 l + 3 H2O -> N-Acetyl-D-galactosamine + Cs e deg7 l + 2 H+ + 2 Sulfate in the lysosome. Beta-N-acetylhexosaminidase A, lysosomal, encoded by (HEXA and HEXB) or HEXA.
- Cs e deg7 l + 5 H2O -> 2 D-Galactose + D-Glucuronate + 2 H+ + 2 Sulfate + D-Xylose in the lysosome. Degradation of proteoglycan linkage region, lysosomal, no gene assigned.
- Cs e deg4 l + H2O <-> Cs e deg5 l + H+ + Sulfate in the lysosome. N-acetylgalactosamine-4-sulfatase, lysosomal, encoded by ARSB or ARSB.
- Cs e deg5 l + H2O <-> Cs e deg6 l + H+ + Sulfate in the lysosome. N-acetylgalactosamine-6-sulfatase, lysosomal, encoded by GALNS and CTSA and GLB1 and NEU1.
- Cs e deg6 l + H2O -> N-Acetyl-D-galactosamine + Cs e deg7 l in the lysosome. Beta-N-acetylhexosaminidase, lysosomal, encoded by HEXA or (HEXA and HEXB) or HEXB.
- Cs c l + H2O <-> Cs c deg1 l + H+ + Sulfate in the lysosome. N-acetylgalactosamine-6-sulfatase, lysosomal, encoded by GALNS and CTSA and GLB1 and NEU1.
- Cs c deg1 l + H2O -> N-Acetyl-D-galactosamine + Cs c deg2 l in the lysosome. Beta-N-acetylhexosaminidase, lysosomal, encoded by HEXB or (HEXA and HEXB) or HEXA.
- Cs c deg2 l + H2O -> Cs c deg3 l + D-Glucuronate in the lysosome. Beta-glucuronidase, lysosomal, encoded by GUSB.
- Cs c deg3 l + 2 H2O -> N-Acetyl-D-galactosamine + Cs c deg5 l + H+ + Sulfate in the lysosome. Beta-N-acetylhexosaminidase A, lysosomal, encoded by (HEXA and HEXB) or HEXA.
- Cs c deg5 l + 4 H2O -> 2 D-Galactose + D-Glucuronate + H+ + Sulfate + D-Xylose in the lysosome. Degradation of proteoglycan linkage region, lysosomal, no gene assigned.
- Cs c deg3 l + H2O <-> Cs c deg4 l + H+ + Sulfate in the lysosome. N-acetylgalactosamine-6-sulfatase, lysosomal, encoded by GALNS and CTSA and GLB1 and NEU1.
- Cs c deg4 l + H2O -> N-Acetyl-D-galactosamine + Cs c deg5 l in the lysosome. Beta-N-acetylhexosaminidase, lysosomal, encoded by HEXB or (HEXA and HEXB) or HEXA.
- Cs d l + H2O <-> Cs d deg1 l + H+ + Sulfate in the lysosome. N-acetylgalactosamine-6-sulfatase, lysosomal, encoded by GALNS and CTSA and GLB1 and NEU1.
- Cs d deg1 l + H2O -> N-Acetyl-D-galactosamine + Cs d deg2 l in the lysosome. Beta-N-acetylhexosaminidase, lysosomal, encoded by HEXB or (HEXA and HEXB) or HEXA.
- Cs d deg2 l + H2O -> Cs d deg3 l + H+ + Sulfate in the lysosome. Glucuronate-2-sulfatase, lysosomal, no gene assigned.
- Cs d deg3 l + H2O -> Cs d deg4 l + D-Glucuronate in the lysosome. Beta-glucuronidase, lysosomal, encoded by GUSB.
- Cs d deg4 l + 2 H2O -> N-Acetyl-D-galactosamine + Cs d deg6 l + H+ + Sulfate in the lysosome. Beta-N-acetylhexosaminidase A, lysosomal, encoded by (HEXA and HEXB) or HEXA.
- Cs d deg6 l + H2O -> Cs c deg5 l + H+ + Sulfate in the lysosome. Glucuronate-2-sulfatase, lysosomal, no gene assigned.
- Cs d deg4 l + H2O <-> Cs d deg5 l + H+ + Sulfate in the lysosome. N-acetylgalactosamine-6-sulfatase, lysosomal, encoded by GALNS and CTSA and GLB1 and NEU1.
- Cs d deg5 l + H2O -> N-Acetyl-D-galactosamine + Cs d deg6 l in the lysosome. Beta-N-acetylhexosaminidase, lysosomal, encoded by HEXB or (HEXA and HEXB) or HEXA.
- Cspg b e + H2O -> Ser Gly FSLASH Ala X Gly l + Cs b l in the lysosome. Chondroitin sulfate B proteoglycan protease, lysosome (endosome), no gene assigned.
- Cs b l + 2 H2O -> N-Acetyl-D-galactosamine + Cs b deg2 l + H+ + Sulfate in the lysosome. Beta-N-acetylhexosaminidase A, lysosomal, encoded by (HEXA and HEXB) or HEXA.
- Cspg c e + H2O -> Ser Gly FSLASH Ala X Gly l + Cs c l in the lysosome. Chondroitin sulfate C proteoglycan protease, lysosome (endosome), no gene assigned.
- Cs c l + 2 H2O -> N-Acetyl-D-galactosamine + Cs c deg2 l + H+ + Sulfate in the lysosome. Beta-N-acetylhexosaminidase A, lysosomal, encoded by (HEXA and HEXB) or HEXA.
- Cspg d e + H2O -> Ser Gly FSLASH Ala X Gly l + Cs d l in the lysosome. Chondroitin sulfate D proteoglycan protease, lysosome (endosome), no gene assigned.
- Cs d l + 2 H2O -> N-Acetyl-D-galactosamine + Cs d deg2 l + H+ + Sulfate in the lysosome. Beta-N-acetylhexosaminidase A, lysosomal, encoded by (HEXA and HEXB) or HEXA.
- Cspg e e + H2O -> Ser Gly FSLASH Ala X Gly l + Cs e l in the lysosome. Chondroitin sulfate E proteoglycan protease, lysosome (endosome), no gene assigned.
- Cs e l + 3 H2O -> N-Acetyl-D-galactosamine + Cs e deg3 l + 2 H+ + 2 Sulfate in the lysosome. Beta-N-acetylhexosaminidase A, lysosomal, encoded by (HEXA and HEXB) or HEXA.

Genes: GUSB, IDUA, HEXA, HEXB, IDS, ARSB, GALNS, CTSA, GLB1, NEU1